One subsystem of SyringaeB728a (uditakankananonononono/mega27-02-virtual-cell), a genome-scale metabolic model of an organism or community that the file does not name: 22 reactions and 27 genes.
The model file names no subsystems; reactions are grouped by the subsystem or pathway that their identifiers have in BiGG, VMH, KEGG or MetaCyc, so a group may be only a fragment of its pathway.

reaction | equation | compartment | EC | gene rule | PMID
Betaine-aldehyde dehydrogenase | Betaine aldehyde + H2O + NADP+ → Glycine betaine + 2 H+ + NADPH | cytosol | 1.2.1.8 | Psyr_3524 or Psyr_4733 | -
Glycine betaine demethylase | Glycine betaine + H2O + O2 → N,N-Dimethylglycine + Formaldehyde + Hydrogen peroxide | cytosol | - | Psyr_4781 and Psyr_4782 | -
Dimethylglycine dehydrogenase | N,N-Dimethylglycine + H2O + NAD+ ⇌ Formaldehyde + H+ + NADH + Sarcosine | cytosol | - | Psyr_4775 and Psyr_4776 | -
Sarcosine oxidase  tetrahydrofolate dependent | O2 + Sarcosine + 5,6,7,8-Tetrahydrofolate → Glycine + Hydrogen peroxide + 5,10-Methylenetetrahydrofolate | cytosol | - | Psyr_4713 and Psyr_4714 and Psyr_4715 and Psyr_4716 | -
CHOLINE-SULFATASE-RXN | Choline sulfate + H2O → Choline + H+ + Sulfate | cytosol | 3.1.6.6 | Psyr_0029 | -
Creatinase | Creatine cytosol + H2O → Sarcosine + Urea | cytosol | - | - | -
Carnitine 3 dehydrogenase | L-Carnitine + NAD+ → 3 dehydrocarnitine + H+ + NADH | cytosol | - | Psyr_2918 | -
3 oxoacid CoA transferase  Succinyl CoA dehydrocarnitine | 3 dehydrocarnitine + Succinyl-CoA → 3 dehydrocarnitine coenzyme A + Succinate | cytosol | - | Psyr_3237 and Psyr_3238 | -
Glycine betaine CoA C acetyltransferase | CoA + 3 dehydrocarnitine coenzyme A ⇌ Acetyl-CoA + Glycine betaine coenzyme A | cytosol | - | Psyr_0824 or Psyr_2917 | -
Glycine betaine CoA thioesterase | Glycine betaine coenzyme A + H2O → CoA + Glycine betaine + H+ | cytosol | - | Psyr_2919 | -
Putrescine Transaminase  pyruvate | Putrescine + Pyruvate → 4-Aminobutanal + L-Alanine | cytosol | - | Psyr_4866 | -
Gamma glutamyl delta amino valeric acid hydrolase | Gamma glutamyl gamma delta Aminovalerate acid + H2O → 5-Aminopentanoate + L-Glutamate | cytosol | - | Psyr_1873 or Psyr_2706 | -
Gamma glutamyl cadaverine synthase | 1,5-Diaminopentane + ATP + L-Glutamate → ADP + Gamma glutamyl cadaverine synthase + H+ + Phosphate | cytosol | - | Psyr_3492 or Psyr_4867 or Psyr_4868 | -
Gamma glutamyl cadaverine oxidase | Gamma glutamyl cadaverine synthase + H2O + O2 → Gamma glutamyl delta Aminopentanal + Hydrogen peroxide + Ammonium | cytosol | - | Psyr_0158 or Psyr_0232 or Psyr_2427 | -
Gamma glutamyl delta aminovalerate dehydrogenase | Gamma glutamyl delta Aminopentanal + H2O + NAD+ ⇌ Gamma glutamyl gamma delta Aminovalerate acid + 2 H+ + NADH | cytosol | - | Psyr_0227 | -
Gamma glutamyl diaminopropane synthase | 1 3 Diaminopropane + ATP + L-Glutamate → ADP + Gamma glutamyl diaminopropane + H+ + Phosphate | cytosol | - | Psyr_3492 or Psyr_4867 or Psyr_4868 | -
Gamma glutamyl diaminopropane oxidase | Gamma glutamyl diaminopropane + H2O + O2 → Gamma glutamyl beta Aminopropion aldehyde + Hydrogen peroxide + Ammonium | cytosol | - | - | -
Gamma glutamyl beta aminopropionate dehydrogenase | Gamma glutamyl beta Aminopropion aldehyde + H2O + NAD+ ⇌ Gamma glutamyl gamma beta Aminopropionate + 2 H+ + NADH | cytosol | - | Psyr_0227 | -
Gamma glutamyl beta aminopropionic acid hydrolase | Gamma glutamyl gamma beta Aminopropionate + H2O → Beta-Alanine + L-Glutamate | cytosol | - | Psyr_1873 or Psyr_2706 | -
Gamma glutamyl spermidine synthase | ATP + L-Glutamate + Spermidine → ADP + Gamma glutamyl spermidine + H+ + Phosphate | cytosol | - | - | -
Gamma glutamyl spermidine oxidase | Gamma glutamyl spermidine + H2O + O2 → 1 3 Diaminopropane + Gamma-glutamyl-gamma-butyraldehyde + Hydrogen peroxide | cytosol | - | Psyr_0158 or Psyr_0232 or Psyr_2427 | -
Gamma glutamyl gamma aminobutyric acid dehydrogenase | Gamma-glutamyl-gamma-butyraldehyde + H2O + NAD+ ⇌ Gamma-glutamyl-gamma aminobutyric acid + 2 H+ + NADH | cytosol | - | Psyr_0227 | -

Subsystem: Alternate Carbon and Nitrogen source, Amines and Polyamines Metabolism